Pantothenate and CoA biosynthesis in Saccharomyces cerevisiae
Subsystem of Saccharomyces_cerevisiae_(baker's_yeast)_SEED_model (yw595/SEED), a genome-scale metabolic model of Saccharomyces cerevisiae. It holds 13 reactions and 5 genes.
The model file names no subsystems; reactions are grouped by the subsystem or pathway that their identifiers have in BiGG, VMH, KEGG or MetaCyc, so a group may be only a fragment of its pathway.

1. ATP:pantothenate 4'-phosphotransferase, EC 2.7.1.33
   ATP + PAN <=> ADP + 4-phosphopantothenate  (cytosol)
   Genes: CAB1 [YDR531W]

2. phosphopantothenate-cysteine ligase, EC 6.3.2.5
   CTP + L-Cysteine + 4-phosphopantothenate => PPi + CMP + (R)-4'-Phosphopantothenoyl-L-cysteine  (cytosol)
   Genes: unknown gene

3. N-[(R)-4'-Phosphopantothenoyl]-L-cysteine carboxy-lyase, EC 4.1.1.36
   H+ + (R)-4'-Phosphopantothenoyl-L-cysteine => CO2 + Phosphopantetheine  (cytosol)
   Genes: unknown gene

4. ATP:pantetheine-4'-phosphate adenylyltransferase, EC 2.7.7.3
   ATP + Phosphopantetheine <=> PPi + Dephospho-CoA  (cytosol)
   Genes: unknown gene

5. ATP:pantetheine-4'-phosphate adenylyltransferase, EC 2.7.7.3
   ATP + Phosphopantetheine <=> PPi + Dephospho-CoA  (cytosol)
   Genes: unknown gene

6. ATP:dephospho-CoA 3'-phosphotransferase, EC 2.7.1.24
   ATP + Dephospho-CoA => ADP + CoA  (cytosol)
   Genes: unknown gene

7. ATP:dephospho-CoA 3'-phosphotransferase, EC 2.7.1.24
   ATP + Dephospho-CoA => ADP + CoA  (cytosol)
   Genes: unknown gene

8. (R)-Pantoate:NADP+ 2-oxidoreductase, EC 1.1.1.169
   NADP + Pantoate <=> NADPH + H+ + 2-Dehydropantoate  (cytosol)
   Genes: ILV5 [YLR355C]

9. 5,10-Methylenetetrahydrofolate:3-methyl-2-oxobutanoate, EC 2.1.2.11
   H2O + 3-Methyl-2-oxobutanoate + 5-10-Methylenetetrahydrofolate <=> Tetrahydrofolate + 2-Dehydropantoate  (cytosol)
   Genes: ECM31 [YBR176W]

10. (R)-Pantoate:NADP+ 2-oxidoreductase, EC 1.1.1.169
   NADP + Pantoate <=> NADPH + H+ + 2-Dehydropantoate  (cytosol)
   Genes: ILV5 [YLR355C]

11. 2-Acetolactate pyruvate-lyase (carboxylating), EC 4.1.3.18
   2 Pyruvate + H+ => CO2 + ALCTT  (cytosol)
   Genes: YCL009CandYMR108W

12. 2,3-Dihydroxy-3-methylbutanoate:NADP+ oxidoreductase (isomerizing), EC 1.1.1.86
   NADPH + H+ + ALCTT <=> NADP + 2,3-Dihydroxy-isovalerate  (cytosol)
   Genes: ILV5 [YLR355C]

13. 2,3-Dihydroxy-3-methylbutanoate hydro-lyase, EC 4.2.1.9
   2,3-Dihydroxy-isovalerate => H2O + 3-Methyl-2-oxobutanoate  (cytosol)
   Genes: ILV3 [YJR016C]